AGORA2 Staphylococcus epidermidis NIHLM020: Starch and sucrose metabolism
Organism: Staphylococcus epidermidis NIHLM020
13 reactions and 6 genes.

- Dextrin + 5 H2O → 6 D-glucose in the cytosol. Maltodextrin glucosidase (dextrin) (EC 3.2.1.20), encoded by EQW00_RS06725.
- 2 Sucrose ⇌ 1F-beta-D-Fructosylsucrose + D-glucose in the cytosol. Sucrose:sucrose 1F-beta-D-fructosyltransferase, encoded by HMPREF9981_RS02240 or EQW00_RS04735.
- H2O + Sucrose 6-phosphate → D-Fructose + D-Glucose 6-phosphate in the cytosol. beta-fructofuranosidase (EC 3.2.1.26), no gene assigned.
- 3-Phospho-D-glyceroyl phosphate + D-Glucose 1-phosphate ⇌ 3-Phospho-D-glycerate + Alpha-D-Glucose 1,6-bisphosphate in the cytosol. 3 phospho D glyceroyl phosphate alpha D glucose 1 phosphate 6 phosphotransferase, encoded by HMPREF9981_RS08360.
- H2O + Isomaltose, Brachiose → 2 D-glucose in the cytosol. Isomaltose 6-alpha-D-glucanohydrolase (EC 3.2.1.10), encoded by EQW00_RS06725.
- H2O + Maltose 6-phosphate → D-Glucose 6-phosphate + D-glucose in the cytosol. maltose-6-phosphate hydrolase (EC 3.2.1.122), no gene assigned.
- H2O + maltoheptaose → D-glucose + Maltohexaose in the cytosol. Maltodextrin glucosidase (maltoheptaose) (EC 3.2.1.1), encoded by EQW00_RS06725.
- H2O + Maltohexaose → D-glucose + maltopentaose in the cytosol. Maltodextrin glucosidase (maltohexaose) (EC 3.2.1.1), encoded by EQW00_RS06725.
- H2O + maltopentaose → D-glucose + Maltotetraose in the cytosol. Maltodextrin glucosidase (maltopentaose) (EC 3.2.1.1), encoded by EQW00_RS06725.
- H2O + Maltotetraose → D-glucose + maltotriose in the cytosol. Maltodextrin glucosidase (maltotetraose) (EC 3.2.1.1), encoded by EQW00_RS06725.
- H2O + maltotriose → D-glucose + Maltose in the cytosol. Maltodextrin Glucosidase (Maltotriose) (EC 3.2.1.20), encoded by EQW00_RS06725.
- H2O + Maltose → 2 D-glucose in the cytosol. Alpha-Glucosidase (EC 3.2.1.20), encoded by EQW00_RS06725 or HMPREF9981_RS06090.
- Acetyl-CoA + Maltose ⇌ Acetyl-maltose + CoA in the cytosol. maltose O-acetyltransferase (EC 2.3.1.79), encoded by HMPREF9981_RS00650.

Genes: EQW00_RS06725, HMPREF9981_RS08360, HMPREF9981_RS06090, HMPREF9981_RS00650, HMPREF9981_RS02240, EQW00_RS04735